Lactobacillus reuteri strain LTH2584 (Tjmoutinho/Lactobacillus): Propanoate metabolism
Organism: Limosilactobacillus reuteri
8 reactions and 10 genes.
The model file names no subsystems; reactions are grouped by the subsystem or pathway that their identifiers have in BiGG, VMH, KEGG or MetaCyc, so a group may be only a fragment of its pathway.

1. (S)-2-Methyl-3-oxopropanoyl-CoA:pyruvate carboxyltransferase, EC 2.1.3.1
   Pyruvate + D-methylmalonyl-CoA ⇌ Oxaloacetate + Propionyl-CoA  (cytosol)
   Genes: 1598__SBML_DOTZSBML_DOT__peg_._144

2. Malonyl-CoA:pyruvate carboxytransferase, EC 2.1.3.1
   Pyruvate + Malonyl-CoA ⇌ Acetyl-CoA + Oxaloacetate  (cytosol)
   Genes: 1598__SBML_DOTZSBML_DOT__peg_._144

3. propanoyl-CoA:phosphate propanoyltransferase, EC 2.3.1.-, 2.3.1.222, 2.3.1.8
   Phosphate + Propionyl-CoA ⇌ CoA + Propionyl phosphate  (cytosol)
   Genes: 1598__SBML_DOTZSBML_DOT__peg_._1917

4. ATP:propanoate phosphotransferase, EC 2.7.2.1, 2.7.2.15
   ATP + Propionate ⇌ ADP + Propionyl phosphate  (cytosol)
   Genes: 1598__SBML_DOTZSBML_DOT__peg_._80

5. 3-oxopropanoate:NADP+ oxidoreductase (CoA-malonylating), EC 1.2.1.-, 1.2.1.18, 1.2.1.75
   NADP + CoA + 3-Oxopropanoate ⇌ NADPH + H+ + Malonyl-CoA  (cytosol)
   Genes: 1598__SBML_DOTZSBML_DOT__peg_._236

6. Propane-1,3-diol:NAD+ 1-oxidoreductase, EC 1.1.1.1, 1.1.1.202
   NADH + H+ + Propanal ⇌ NAD + Optal  (cytosol)
   Genes: 1598__SBML_DOTZSBML_DOT__peg_._1008

7. 2-Hydroxybutyrate:NAD+ oxidoreductase, EC 1.1.1.27
   NAD + 2-Hydroxybutyrate ⇌ NADH + H+ + 2-Oxobutyrate  (cytosol)
   Genes: 1598__SBML_DOTZSBML_DOT__peg_._1541 or 1598__SBML_DOTZSBML_DOT__peg_._1722 or 1598__SBML_DOTZSBML_DOT__peg_._332 or 1598__SBML_DOTZSBML_DOT__peg_._423 or 1598__SBML_DOTZSBML_DOT__peg_._861

8. propanoyl-CoA:formate C-propanoyltransferase, EC 2.3.1.-, 2.3.1.54
   CoA + 2-Oxobutyrate → Formate + Propionyl-CoA  (cytosol)